Ubiquinone and other terpenoid-quinone biosynthesis in Streptococcus agalactiae GB00013
Subsystem of AGORA2 Streptococcus agalactiae GB00013, a genome-scale metabolic model of Streptococcus agalactiae GB00013, version 2.01. It holds 20 reactions and 2 genes.

reaction | equation | compartment | EC | gene rule | PMID
Chorismate pyruvate lyase | chorismate => 4-hydroxybenzoate + Pyruvate | cytosol | 4.1.3.40 | - | -
Hydroxybenzoate octaprenyltransferase | 4-hydroxybenzoate + all-trans-Octaprenyl diphosphate => 3-Octaprenyl-4-hydroxybenzoate + Diphosphate | cytosol | 2.5.1.39 | - | -
Octaprenyl-hydroxybenzoate decarboxylase | 3-Octaprenyl-4-hydroxybenzoate + H+ => 2-Octaprenylphenol + CO2 | cytosol | 4.1.1.- | - | -
2-Octaprenylphenol hydroxylase (anaerobic) | 2-Octaprenylphenol + 2 ATP + 3 H2O + NAD+ => 2-Octaprenyl-6-hydroxyphenol + 2 ADP + 3 H+ + NADH + 2 phosphate | cytosol | - | - | -
2-octaprenyl-6-hydroxyphenol methylase | 2-Octaprenyl-6-hydroxyphenol + S-Adenosyl-L-methionine => 2-Octaprenyl-6-methoxyphenol + S-Adenosyl-L-homocysteine + H+ | cytosol | 2.1.1.222, 2.1.1.64 | - | -
2-octaprenyl-6-methoxyphenol hydroxylase (anaerobic) | 2-Octaprenyl-6-methoxyphenol + 2 ATP + 3 H2O + NAD+ => 2-Octaprenyl-6-methoxy-1,4-benzoquinol + 2 ADP + 3 H+ + NADH + 2 phosphate | cytosol | 1.14.13.- | - | -
2-Octaprenyl-6-methoxy-benzoquinol methylase | 2-Octaprenyl-6-methoxy-1,4-benzoquinol + S-Adenosyl-L-methionine => 2-Octaprenyl-3-methyl-6-methoxy- 1,4-benzoquinol + S-Adenosyl-L-homocysteine + H+ | cytosol | 2.1.1.201 | - | -
2-Octaprenyl-3-methyl-6-methoxy-1,4-benzoquinol hydroxylase (anaerobic) | 2-Octaprenyl-3-methyl-6-methoxy- 1,4-benzoquinol + 2 ATP + 3 H2O + NAD+ => 2-Octaprenyl-3-methyl-5-hydroxy-6-methoxy-1,4-benzoquinol + 2 ADP + 3 H+ + NADH + 2 phosphate | cytosol | 1.14.13.- | - | -
3-Dimethylubiquinonol 3-methyltransferase | 2-Octaprenyl-3-methyl-5-hydroxy-6-methoxy-1,4-benzoquinol + S-Adenosyl-L-methionine => S-Adenosyl-L-homocysteine + H+ + Ubiquinol-8 | cytosol | 2.1.1.64 | - | -
S-adenosylmethione:2-demthylmenaquinone methyltransferase (menaquinone 7), reversed | S-Adenosyl-L-homocysteine + H+ + Menaquinone 7 => 2-Demethylmenaquinone 7 + S-Adenosyl-L-methionine | cytosol | 2.1.1.163 | - | -
1,4-dihydroxy-2-naphthoate polyprenyltransferase | 2-Demethylmenaquinone 7 + CO2 + NADH + Diphosphate => 1,4-Dihydroxy-2-naphthoate + all-trans-Heptaprenyl diphosphate + NAD+ | cytosol | 2.5.1.74 | - | -
1,4-dihydroxy-2-naphthoate octaprenyltransferase (EC 2.5.1.74) | 1,4-Dihydroxy-2-naphthoate + Phytyl diphosphate <=> CO2 + Demethylphylloquinone + H+ + Diphosphate | cytosol | 2.5.1.74 | QOR44_RS08485 [WP_000174552.1] | -
1,4-dihydroxy-2-naphthoate octaprenyltransferase | 1,4-Dihydroxy-2-naphthoate + all-trans-Octaprenyl diphosphate => 2-Demethylmenaquinone 8 + CO2 + H+ + Diphosphate | cytosol | - | 1154894.3.1870.peg | -
S-adenosylmethione:2-demthylmenaquinone methyltransferase (menaquinone 8) | 2-Demethylmenaquinone 8 + S-Adenosyl-L-methionine => S-Adenosyl-L-homocysteine + H+ + Menaquinone 8 | cytosol | - | - | -
1,4-dihydroxy-2-naphthoate octaprenyltransferase | 1,4-Dihydroxy-2-naphthoate + H+ + all-trans-Octaprenyl diphosphate => 2-Demethylmenaquinol 8 + CO2 + Diphosphate | cytosol | 2.5.1.74 | QOR44_RS08485 [WP_000174552.1] | -
2 succinyl 6 hydroxy 2 4 cyclohexadiene 1 carboxylate synthase | 2-Oxoglutarate + H+ + Isochorismate <=> 2-Succinyl-6-hydroxy-2,4-cyclohexadiene-1-carboxylate + CO2 + Pyruvate | cytosol | 4.2.99.20, 2.2.1.9 | - | -
O-succinylbenzoate-CoA synthase | 2-Succinyl-6-hydroxy-2,4-cyclohexadiene-1-carboxylate => H2O + o-Succinylbenzoate | cytosol | 4.2.1.- | - | -
o-succinylbenzoate-CoA ligase | ATP + CoA + o-Succinylbenzoate => AMP + Diphosphate + O-Succinylbenzoyl-CoA | cytosol | 6.2.1.26 | - | -
naphthoate synthase | O-Succinylbenzoyl-CoA => CoA + 1,4-Dihydroxy-2-naphthoate | cytosol | 4.1.3.36 | - | -
isochorismate synthase | chorismate <=> Isochorismate | cytosol | 5.4.99.6 | - | -